Glycerophospholipid metabolism in an organism or community that the file does not name
Subsystem of bin26.mdl (vicru93/Community-scale-metabolic-modelling-in-AD), a genome-scale metabolic model of an organism or community that the file does not name. It holds 31 reactions and 13 genes.
The model file names no subsystems; reactions are grouped by the subsystem or pathway that their identifiers have in BiGG, VMH, KEGG or MetaCyc, so a group may be only a fragment of its pathway.

- H+ + Myristoyl-ACP + 1-tetradecanoyl-sn-glycerol 3-phosphate => ACP + 1,2-ditetradecanoyl-sn-glycerol 3-phosphate in the cytosol. 1-tetradecanoyl-sn-glycerol 3-phosphate O-acyltransferase (n-C14:0) (EC 2.3.1.51), encoded by bin26.fa_assembly.RAST.CDS.3236. MetaNetX MNXR120588.
- CTP + 1,2-ditetradecanoyl-sn-glycerol 3-phosphate => PPi + H+ + CDP-1,2-ditetradecanoylglycerol in the cytosol. CDP-diacylglycerol synthetase (n-C14:0) (EC 2.7.7.41), encoded by bin26.fa_assembly.RAST.CDS.215 and bin26.fa_assembly.RAST.CDS.215_mRNA. MetaNetX MNXR97155.
- Glycerol-3-phosphate + CDP-1,2-ditetradecanoylglycerol <=> CMP + Phosphatidylglycerophosphate ditetradecanoyl in the cytosol. Phosphatidylglycerol synthase (n-C14:0) (EC 2.7.8.5), encoded by bin26.fa_assembly.RAST.CDS.2471_mRNA and bin26.fa_assembly.RAST.CDS.2471. MetaNetX MNXR135938.
- NADP + Glycerol-3-phosphate <=> NADPH + H+ + Glycerone-phosphate in the cytosol. sn-Glycerol-3-phosphate:NADP+ 2-oxidoreductase (EC 1.1.1.94), encoded by bin26.fa_assembly.RAST.CDS.1761_mRNA and bin26.fa_assembly.RAST.CDS.1761. Rhea 11098, 11094; KEGG R00844; MetaNetX MNXR99877.
- NAD + Glycerol-3-phosphate <=> NADH + H+ + Glycerone-phosphate in the cytosol. sn-Glycerol-3-phosphate:NAD+ 2-oxidoreductase (EC 1.1.1.8, 1.1.1.94), encoded by bin26.fa_assembly.RAST.CDS.1761_mRNA and bin26.fa_assembly.RAST.CDS.1761. Rhea 11095; KEGG R00842; MetaNetX MNXR99876.
- FAD + H+ + Glycerol-3-phosphate <=> Glycerone-phosphate + FADH2 in the cytosol. sn-Glycerol-3-phosphate:(acceptor) 2-oxidoreductase (EC 1.1.99.5, 1.1.5.3), encoded by bin26.fa_assembly.RAST.CDS.3173 and bin26.fa_assembly.RAST.CDS.3173_mRNA. Rhea 31286, 28754; KEGG R00848; MetaNetX MNXR99875.
- Glycerol-3-phosphate + Dodecanoyl-ACP => ACP + 1-dodecanoyl-sn-glycerol 3-phosphate in the cytosol. glycerol-3-phosphate acyltransferase (C12:0) (EC 2.3.1.15), encoded by bin26.fa_assembly.RAST.CDS.2265 and bin26.fa_assembly.RAST.CDS.2266_mRNA and bin26.fa_assembly.RAST.CDS.2266 and bin26.fa_assembly.RAST.CDS.2265_mRNA. MetaNetX MNXR135825.
- H+ + Dodecanoyl-ACP + 1-dodecanoyl-sn-glycerol 3-phosphate => ACP + 1,2-didodecanoyl-sn-glycerol 3-phosphate in the cytosol. 1-tetradecanoyl-sn-glycerol 3-phosphate O-acyltransferase (n-C12:0) (EC 2.3.1.51), encoded by bin26.fa_assembly.RAST.CDS.3236. MetaNetX MNXR135724.
- CTP + 1,2-didodecanoyl-sn-glycerol 3-phosphate => PPi + H+ + CDP-1,2-didodecanoylglycerol in the cytosol. CDP-diacylglycerol synthetase (n-C12:0) (EC 2.7.7.41), encoded by bin26.fa_assembly.RAST.CDS.215 and bin26.fa_assembly.RAST.CDS.215_mRNA. MetaNetX MNXR97154.
- Glycerol-3-phosphate + CDP-1,2-didodecanoylglycerol <=> CMP + Phosphatidylglycerophosphate didodecanoyl in the cytosol. Phosphatidylglycerol synthase (n-C12:0) (EC 2.7.8.5), encoded by bin26.fa_assembly.RAST.CDS.2471_mRNA and bin26.fa_assembly.RAST.CDS.2471. MetaNetX MNXR135937.
- H+ + Octadecenoyl-ACP + 1-octadec-11-enoyl-sn-glycerol 3-phosphate => ACP + 1,2-dioctadec-11-enoyl-sn-glycerol 3-phosphate in the cytosol. 1-octadec-7-enoyl-sn-glycerol 3-phosphate O-acyltransferase (n-C18:1) (EC 2.3.1.51), encoded by bin26.fa_assembly.RAST.CDS.3236. MetaNetX MNXR135729.
- CTP + 1,2-dioctadec-11-enoyl-sn-glycerol 3-phosphate => PPi + H+ + CDP-1,2-dioctadec-11-enoylglycerol in the cytosol. CDP-diacylglycerol synthetase (n-C18:1) (EC 2.7.7.41), encoded by bin26.fa_assembly.RAST.CDS.215 and bin26.fa_assembly.RAST.CDS.215_mRNA. MetaNetX MNXR97161.
- Glycerol-3-phosphate + CDP-1,2-dioctadec-11-enoylglycerol <=> CMP + Phosphatidylglycerophosphate dioctadec-11-enoyl in the cytosol. Phosphatidylglycerol synthase (n-C18:1) (EC 2.7.8.5), encoded by bin26.fa_assembly.RAST.CDS.2471_mRNA and bin26.fa_assembly.RAST.CDS.2471. MetaNetX MNXR135940.
- H+ + Hexadecenoyl-ACP + 1-hexadec-9-enoyl-sn-glycerol 3-phosphate => ACP + 1,2-dihexadec-9-enoyl-sn-glycerol 3-phosphate in the cytosol. 1-hexadec-7-enoyl-sn-glycerol 3-phosphate O-acyltransferase (n-C16:1) (EC 2.3.1.51), encoded by bin26.fa_assembly.RAST.CDS.3236. MetaNetX MNXR135727.
- CTP + 1,2-dihexadec-9-enoyl-sn-glycerol 3-phosphate => PPi + H+ + CDP-1,2-dihexadec-9-enoylglycerol in the cytosol. CDP-diacylglycerol synthetase (n-C16:1) (EC 2.7.7.41), encoded by bin26.fa_assembly.RAST.CDS.215 and bin26.fa_assembly.RAST.CDS.215_mRNA. MetaNetX MNXR97159.
- Glycerol-3-phosphate + CDP-1,2-dihexadec-9-enoylglycerol <=> CMP + Phosphatidylglycerophosphate dihexadec-9-enoyl in the cytosol. Phosphatidylglycerol synthase (n-C16:1) (EC 2.7.8.5), encoded by bin26.fa_assembly.RAST.CDS.2471_mRNA and bin26.fa_assembly.RAST.CDS.2471. MetaNetX MNXR102594.
- 2 H+ + Glycerol-3-phosphate + Tetradecenoyl-ACP => ACP + 1-tetradec-7-enoyl-sn-glycerol 3-phosphate in the cytosol. glycerol-3-phosphate acyltransferase (C14:1) (EC 2.3.1.15), encoded by bin26.fa_assembly.RAST.CDS.2265 and bin26.fa_assembly.RAST.CDS.2266_mRNA and bin26.fa_assembly.RAST.CDS.2266 and bin26.fa_assembly.RAST.CDS.2265_mRNA. MetaNetX MNXR135826.
- H+ + Tetradecenoyl-ACP + 1-tetradec-7-enoyl-sn-glycerol 3-phosphate => ACP + 1,2-ditetradec-7-enoyl-sn-glycerol 3-phosphate in the cytosol. 1-tetradec-7-enoyl-sn-glycerol 3-phosphate O-acyltransferase (n-C14:1) (EC 2.3.1.51), encoded by bin26.fa_assembly.RAST.CDS.3236. MetaNetX MNXR135725.
- CTP + 1,2-ditetradec-7-enoyl-sn-glycerol 3-phosphate => PPi + H+ + CDP-1,2-ditetradec-7-enoylglycerol in the cytosol. CDP-diacylglycerol synthetase (n-C14:1) (EC 2.7.7.41), encoded by bin26.fa_assembly.RAST.CDS.215 and bin26.fa_assembly.RAST.CDS.215_mRNA. MetaNetX MNXR97156.
- Glycerol-3-phosphate + CDP-1,2-ditetradec-7-enoylglycerol <=> CMP + Phosphatidylglycerophosphate ditetradec-7-enoyl in the cytosol. Phosphatidylglycerol synthase (n-C14:1) (EC 2.7.8.5), encoded by bin26.fa_assembly.RAST.CDS.2471_mRNA and bin26.fa_assembly.RAST.CDS.2471. MetaNetX MNXR135939.
- 2 H+ + Glycerol-3-phosphate + Palmitoyl-ACP => ACP + 1-hexadecanoyl-sn-glycerol 3-phosphate in the cytosol. glycerol-3-phosphate acyltransferase (C16:0) (EC 2.3.1.15), encoded by bin26.fa_assembly.RAST.CDS.2265 and bin26.fa_assembly.RAST.CDS.2266_mRNA and bin26.fa_assembly.RAST.CDS.2266 and bin26.fa_assembly.RAST.CDS.2265_mRNA. MetaNetX MNXR135827.
- H+ + Palmitoyl-ACP + 1-hexadecanoyl-sn-glycerol 3-phosphate => ACP + 1,2-dihexadecanoyl-sn-glycerol 3-phosphate in the cytosol. 1-hexadecanoyl-sn-glycerol 3-phosphate O-acyltransferase (n-C16:0) (EC 2.3.1.51), encoded by bin26.fa_assembly.RAST.CDS.3236. MetaNetX MNXR135726.
- CTP + 1,2-dihexadecanoyl-sn-glycerol 3-phosphate => PPi + H+ + CDP-1,2-dihexadecanoylglycerol in the cytosol. CDP-diacylglycerol synthetase (n-C16:0) (EC 2.7.7.41), encoded by bin26.fa_assembly.RAST.CDS.215 and bin26.fa_assembly.RAST.CDS.215_mRNA. MetaNetX MNXR97157.
- Glycerol-3-phosphate + CDP-1,2-dihexadecanoylglycerol <=> CMP + Phosphatidylglycerophosphate dihexadecanoyl in the cytosol. Phosphatidylglycerol synthase (n-C16:0) (EC 2.7.8.5), encoded by bin26.fa_assembly.RAST.CDS.2471_mRNA and bin26.fa_assembly.RAST.CDS.2471. MetaNetX MNXR102592.
- H+ + Glycerol-3-phosphate + Octadecanoyl-ACP => ACP + 1-octadecanoyl-sn-glycerol 3-phosphate in the cytosol. glycerol-3-phosphate acyltransferase (C18:0) (EC 2.3.1.15), no gene assigned. MetaNetX MNXR135829.
- 2 H+ + Octadecanoyl-ACP + 1-octadecanoyl-sn-glycerol 3-phosphate => ACP + 1,2-dioctadecanoyl-sn-glycerol 3-phosphate in the cytosol. 1-octadecanoyl-sn-glycerol 3-phosphate O-acyltransferase (n-C18:0) (EC 2.3.1.51), encoded by bin26.fa_assembly.RAST.CDS.3236. MetaNetX MNXR135728.
- CTP + 1,2-dioctadecanoyl-sn-glycerol 3-phosphate => PPi + H+ + CDP-1,2-dioctadecanoylglycerol in the cytosol. CDP-diacylglycerol synthetase (n-C18:0) (EC 2.7.7.41), encoded by bin26.fa_assembly.RAST.CDS.215 and bin26.fa_assembly.RAST.CDS.215_mRNA. MetaNetX MNXR97160.
- Glycerol-3-phosphate + CDP-1,2-dioctadecanoylglycerol <=> CMP + Phosphatidylglycerophosphate dioctadecanoyl in the cytosol. Phosphatidylglycerol synthase (n-C18:0) (EC 2.7.8.5), encoded by bin26.fa_assembly.RAST.CDS.2471_mRNA and bin26.fa_assembly.RAST.CDS.2471. MetaNetX MNXR102595.
- H2O + Phosphatidylglycerophosphate dioctadecanoyl => Phosphate + H+ + Phosphatidylglycerol dioctadecanoyl in the cytosol. phosphatidylglycerol phosphate phosphatase (n-C18:0) (EC 3.1.3.27), no gene assigned. MetaNetX MNXR102566.
- L-Serine + CDP-1,2-dioctadecanoylglycerol => CMP + 2 H+ + phosphatidylserine dioctadecanoyl in the cytosol. Phosphatidylserine syntase (n-C18:0) (EC 2.7.8.8), no gene assigned. MetaNetX MNXR103271.
- phosphatidylserine dioctadecanoyl + 2 H+ => CO2 + phosphatidylethanolamine dioctadecanoyl in the cytosol. Phosphatidylserine decarboxylase (n-C18:0) (EC 4.1.1.65), no gene assigned. MetaNetX MNXR103234.

Genes: bin26.fa_assembly.RAST.CDS.3236, bin26.fa_assembly.RAST.CDS.215, bin26.fa_assembly.RAST.CDS.215_mRNA, bin26.fa_assembly.RAST.CDS.1761_mRNA, bin26.fa_assembly.RAST.CDS.1761, bin26.fa_assembly.RAST.CDS.2471_mRNA, bin26.fa_assembly.RAST.CDS.2471, bin26.fa_assembly.RAST.CDS.2265, bin26.fa_assembly.RAST.CDS.2266_mRNA, bin26.fa_assembly.RAST.CDS.2266, bin26.fa_assembly.RAST.CDS.2265_mRNA, bin26.fa_assembly.RAST.CDS.3173, bin26.fa_assembly.RAST.CDS.3173_mRNA